One subsystem of Path2Models BMID000000142440, a genome-scale metabolic model of Helicobacter pylori Aklavik86: 4 reactions and 4 genes.
The model assigns no subsystems; reactions are grouped by the KEGG pathway of their KEGG reaction, so a group may be only a fragment of its pathway. Arrows are two-way because the pipeline did not curate directions.

reaction | equation | compartment | EC | gene rule | PMID
acyl-CoA:1-acyl-sn-glycerol-3-phosphate 2-O-acyltransferase | a 1,2-diacylglycerol-3-phosphate + CoA <-> 1-acyl-sn-glycerol 3-phosphate + acyl-CoA | intracellular | 2.3.1.51 | HPAKL86_06510 | -
acyl-CoA:sn-glycerol-3-phosphate 1-O-acyltransferase | CoA + 1-acyl-sn-glycerol 3-phosphate <-> acyl-CoA + sn-glycerol 3-phosphate(2-) | intracellular | 2.3.1.15 | HPAKL86_05970 or HPAKL86_06945 | -
ATP:1,2-diacylglycerol 3-phosphotransferase | H(+) + a 1,2-diacylglycerol-3-phosphate + ADP <-> ATP + 1,2-diacyl-sn-glycerol | intracellular | 2.7.1.107 | HPAKL86_03625 | -
1,2-diacyl-sn-glycerol 3-phosphate phosphohydrolase | 1,2-diacyl-sn-glycerol + phosphate <-> a 1,2-diacylglycerol-3-phosphate + H2O | intracellular | 3.1.3.4, 3.1.3.81 | HPAKL86_03625 | -

Subsystem: Glycerolipid metabolism